Transport in an organism or community that the file does not name (part 1 of 3)
Subsystem of pairedModel_1A01_Kbase.sbml_3B05_Kbase (ashi198/FBA_analysis), a genome-scale metabolic model of an organism or community that the file does not name. It holds 314 reactions.
The model file names no subsystems; reactions are grouped by the subsystem or pathway that their identifiers have in BiGG, VMH, KEGG or MetaCyc, so a group may be only a fragment of its pathway.

- H2O [extracellular space] ⇌ H2O [cytosol_0]. TRANS RXNBWI 115401cemaizeexpOH, no gene assigned. PROTEIN_ASSOCIATION:1A01.fsa_assembly.RAST.CDS.1701
- Glycerol [cytosol_0] ⇌ Glycerol [extracellular space]. RXN0 1683cemaizeexpGLYCEROL, no gene assigned. PROTEIN_ASSOCIATION:1A01.fsa_assembly.RAST.CDS.4386
- ATP [cytosol_0] + H2O [cytosol_0] + Phosphate [extracellular space] → H plus [cytosol_0] + ADP [cytosol_0] + 2 Phosphate [cytosol_0]. phosphate transporting ATPase, no gene assigned. PROTEIN_ASSOCIATION:((1A01.fsa_assembly.RAST.CDS.2988 or 1A01.fsa_assembly.RAST.CDS.2825 or 1A01.fsa_assembly.RAST.CDS.4039) or (1A01.fsa_assembly.RAST.CDS.4042 or 1A01.fsa_assembly.RAST.CDS.2987) or (1A01.fsa_assembly.RAST.CDS.4044 or 1A01.fsa_assembly.RAST.CDS.2985) or (1A01.fsa_assembly.RAST.CDS.2104 or 1A01.fsa_assembly.RAST.CDS.3263) or (1A01.fsa_assembly.RAST.CDS.4043 or 1A01.fsa_assembly.RAST.CDS.2986))
- 2 H plus [cytosol_0] + H2 [cytosol_0] + Ubiquinone 8 [cytosol_0] → 2 H plus [extracellular space] + Ubiquinol 8 [cytosol_0]. hydrogenase ubiquinone 8 2 protons periplasm, no gene assigned. PROTEIN_ASSOCIATION:(1A01.fsa_assembly.RAST.CDS.134 or 1A01.fsa_assembly.RAST.CDS.1930 or 1A01.fsa_assembly.RAST.CDS.473)
- H plus [extracellular space] + Fumarate [extracellular space] → H plus [cytosol_0] + Fumarate [cytosol_0]. Transport of dicarboxylates extracellular, no gene assigned. PROTEIN_ASSOCIATION:((1A01.fsa_assembly.RAST.CDS.1079 or 1A01.fsa_assembly.RAST.CDS.3462 or 1A01.fsa_assembly.RAST.CDS.3700 or 1A01.fsa_assembly.RAST.CDS.2918 or 1A01.fsa_assembly.RAST.CDS.3406) or 1A01.fsa_assembly.RAST.CDS.3059 or 1A01.fsa_assembly.RAST.CDS.2324)
- H plus [cytosol_0] + Acetate [cytosol_0] → H plus [extracellular space] + Acetate [extracellular space]. acetate reversible transport via proton symport, no gene assigned. PROTEIN_ASSOCIATION:1A01.fsa_assembly.RAST.CDS.4099
- 2 H plus [extracellular space] + NADH [cytosol_0] + NADP [cytosol_0] → 2 H plus [cytosol_0] + NAD [cytosol_0] + NADPH [cytosol_0]. NADP transhydrogenase periplasm, no gene assigned. PROTEIN_ASSOCIATION:(1A01.fsa_assembly.RAST.CDS.4519 or 1A01.fsa_assembly.RAST.CDS.3488 or 1A01.fsa_assembly.RAST.CDS.4520 or 1A01.fsa_assembly.RAST.CDS.4520)
- 3 H plus [cytosol_0] + Ubiquinone 8 [cytosol_0] + Formate [cytosol_0] → 2 H plus [extracellular space] + CO2 [cytosol_0] + Ubiquinol 8 [cytosol_0]. formate dehydrogenase quinone 8 2 protons, no gene assigned. PROTEIN_ASSOCIATION:1A01.fsa_assembly.RAST.CDS.149
- ADP [cytosol_0] + Phosphate [cytosol_0] + 4 H plus [extracellular space] ⇌ 3 H plus [cytosol_0] + ATP [cytosol_0] + H2O [cytosol_0]. F1 ATPase, no gene assigned. PROTEIN_ASSOCIATION:(((1A01.fsa_assembly.RAST.CDS.1089 or 1A01.fsa_assembly.RAST.CDS.4749) and (1A01.fsa_assembly.RAST.CDS.1088 or 1A01.fsa_assembly.RAST.CDS.4748) and 1A01.fsa_assembly.RAST.CDS.4756 and (1A01.fsa_assembly.RAST.CDS.4752 or 1A01.fsa_assembly.RAST.CDS.1092) and (1A01.fsa_assembly.RAST.CDS.1091 or 1A01.fsa_assembly.RAST.CDS.4751) and (1A01.fsa_assembly.RAST.CDS.4750 or 1A01.fsa_assembly.RAST.CDS.1090)) or (1A01.fsa_assembly.RAST.CDS.4753 or 1A01.fsa_assembly.RAST.CDS.1093) or (1A01.fsa_assembly.RAST.CDS.1094 or 1A01.fsa_assembly.RAST.CDS.4754) or (1A01.fsa_assembly.RAST.CDS.4755 
- H plus [extracellular space] + L Lactate [extracellular space] ⇌ H plus [cytosol_0] + L Lactate [cytosol_0]. L lactate reversible transport via proton symport, no gene assigned. PROTEIN_ASSOCIATION:1A01.fsa_assembly.RAST.CDS.3161
- H plus [cytosol_0] + Formate [cytosol_0] → H plus [extracellular space] + Formate [extracellular space]. formate transport in via proton symport, no gene assigned. PROTEIN_ASSOCIATION:(1A01.fsa_assembly.RAST.CDS.4461 or 1A01.fsa_assembly.RAST.CDS.3926)
- Formate [cytosol_0] + Oxalate [extracellular space] ⇌ Oxalate [cytosol_0] + Formate [extracellular space]. TRANS RXN 213ce, no gene assigned. PROTEIN_ASSOCIATION:1A01.fsa_assembly.RAST.CDS.1010
- H plus [cytosol_0] + Na plus [extracellular space] ⇌ H plus [extracellular space] + Na plus [cytosol_0]. TRANS RXNBWI 115525cemaizeexpNA plus, no gene assigned. PROTEIN_ASSOCIATION:(1A01.fsa_assembly.RAST.CDS.1674 or 1A01.fsa_assembly.RAST.CDS.260 or 1A01.fsa_assembly.RAST.CDS.4098 or (1A01.fsa_assembly.RAST.CDS.4310 and 1A01.fsa_assembly.RAST.CDS.4098) or 1A01.fsa_assembly.RAST.CDS.2490 or 1A01.fsa_assembly.RAST.CDS.3204 or 1A01.fsa_assembly.RAST.CDS.5044 or 1A01.fsa_assembly.RAST.CDS.1776)
- 3 H plus [extracellular space] + Nitrate [cytosol_0] + Cytochrome C red [cytosol_0] → H2O [cytosol_0] + Nitrite [cytosol_0] + Cytochrome C ox [cytosol_0]. Nitrate reductase cytochrome c type 2 protons translocated, no gene assigned. PROTEIN_ASSOCIATION:(1A01.fsa_assembly.RAST.CDS.2564 or 1A01.fsa_assembly.RAST.CDS.2565 or (1A01.fsa_assembly.RAST.CDS.4582 or 1A01.fsa_assembly.RAST.CDS.1031) or 1A01.fsa_assembly.RAST.CDS.2563 or 1A01.fsa_assembly.RAST.CDS.1034 or (1A01.fsa_assembly.RAST.CDS.1033 or 1A01.fsa_assembly.RAST.CDS.4583))
- H plus [extracellular space] + Adenosine [extracellular space] ⇌ H plus [cytosol_0] + Adenosine [cytosol_0]. TRANS RXN 203ce, no gene assigned. PROTEIN_ASSOCIATION:1A01.fsa_assembly.RAST.CDS.1405
- 2 H plus [cytosol_0] + Menaquinol 8 [cytosol_0] + Nitrate [cytosol_0] → 2 H plus [extracellular space] + H2O [cytosol_0] + Menaquinone 8 [cytosol_0] + Nitrite [cytosol_0]. Nitrate reductase Menaquinol 8 periplasm, no gene assigned. PROTEIN_ASSOCIATION:((1A01.fsa_assembly.RAST.CDS.4583 or 1A01.fsa_assembly.RAST.CDS.1033) or 1A01.fsa_assembly.RAST.CDS.1034)
- H plus [extracellular space] + Succinate [extracellular space] ⇌ H plus [cytosol_0] + Succinate [cytosol_0]. Transport of succinate extracellular, no gene assigned. PROTEIN_ASSOCIATION:((1A01.fsa_assembly.RAST.CDS.1079 or 1A01.fsa_assembly.RAST.CDS.3406 or 1A01.fsa_assembly.RAST.CDS.3462 or 1A01.fsa_assembly.RAST.CDS.3700 or 1A01.fsa_assembly.RAST.CDS.2918) or 1A01.fsa_assembly.RAST.CDS.3059 or 1A01.fsa_assembly.RAST.CDS.2324 or 1A01.fsa_assembly.RAST.CDS.4099)
- 2 H plus [cytosol_0] + Ubiquinol 8 [cytosol_0] + Nitrate [cytosol_0] → 2 H plus [extracellular space] + H2O [cytosol_0] + Ubiquinone 8 [cytosol_0] + Nitrite [cytosol_0]. Nitrate reductase Ubiquinol 8 periplasm, no gene assigned. PROTEIN_ASSOCIATION:(1A01.fsa_assembly.RAST.CDS.1034 or (1A01.fsa_assembly.RAST.CDS.2565 and 1A01.fsa_assembly.RAST.CDS.2564))
- H plus [extracellular space] + 4 Hydroxybenzoate [extracellular space] ⇌ H plus [cytosol_0] + 4 Hydroxybenzoate [cytosol_0]. 4 Hydroxybenzoate transport via proton symport, no gene assigned. PROTEIN_ASSOCIATION:1A01.fsa_assembly.RAST.CDS.3785
- H plus [extracellular space] + Deoxyuridine [extracellular space] ⇌ H plus [cytosol_0] + Deoxyuridine [cytosol_0]. TRANS RXN 108Fcp, no gene assigned. PROTEIN_ASSOCIATION:1A01.fsa_assembly.RAST.CDS.1405
- PPi [cytosol_0] + H plus [cytosol_0] → H plus [extracellular space] + PPi [extracellular space]. phosphate ABC transporter permease protein, no gene assigned. PROTEIN_ASSOCIATION:1A01.fsa_assembly.RAST.CDS.4948
- H plus [extracellular space] + Inosine [extracellular space] ⇌ H plus [cytosol_0] + Inosine [cytosol_0]. TRANS RXNBWI 115572cemaizeexpINOSINE, no gene assigned. PROTEIN_ASSOCIATION:1A01.fsa_assembly.RAST.CDS.1405
- H plus [extracellular space] + Cytidine [extracellular space] ⇌ H plus [cytosol_0] + Cytidine [cytosol_0]. Transport of cytidine extracellular, no gene assigned. PROTEIN_ASSOCIATION:1A01.fsa_assembly.RAST.CDS.1405
- H plus [extracellular space] + Ca2 plus [cytosol_0] ⇌ H plus [cytosol_0] + Ca2 plus [extracellular space]. calcium transport inout via proton antiporter, no gene assigned. PROTEIN_ASSOCIATION:1A01.fsa_assembly.RAST.CDS.2490
- H plus [extracellular space] + Glycerol 3 phosphate [extracellular space] ⇌ H plus [cytosol_0] + Glycerol 3 phosphate [cytosol_0]. TRANS RXNBWI 115531ce, no gene assigned. PROTEIN_ASSOCIATION:1A01.fsa_assembly.RAST.CDS.592
- H plus [extracellular space] + Thymidine [extracellular space] ⇌ H plus [cytosol_0] + Thymidine [cytosol_0]. Transport of thymidine extracellular, no gene assigned. PROTEIN_ASSOCIATION:1A01.fsa_assembly.RAST.CDS.1405
- H plus [extracellular space] + K plus [extracellular space] ⇌ H plus [cytosol_0] + K plus [cytosol_0]. TRANS RXN 3ce, no gene assigned. PROTEIN_ASSOCIATION:(1A01.fsa_assembly.RAST.CDS.4726 or (1A01.fsa_assembly.RAST.CDS.4727 or 1A01.fsa_assembly.RAST.CDS.4789))
- H plus [extracellular space] + Deoxyadenosine [extracellular space] ⇌ H plus [cytosol_0] + Deoxyadenosine [cytosol_0]. Transport of deoxyadenosine extracellular, no gene assigned. PROTEIN_ASSOCIATION:1A01.fsa_assembly.RAST.CDS.1405
- H plus [extracellular space] + Uridine [extracellular space] ⇌ H plus [cytosol_0] + Uridine [cytosol_0]. Uridine permease, no gene assigned. PROTEIN_ASSOCIATION:1A01.fsa_assembly.RAST.CDS.1405
- H plus [extracellular space] + Palmitate [extracellular space] ⇌ H plus [cytosol_0] + Palmitate [cytosol_0]. Hexadecanoate transport via proton symport, no gene assigned. PROTEIN_ASSOCIATION:(1A01.fsa_assembly.RAST.CDS.2657 or 1A01.fsa_assembly.RAST.CDS.3675 or 1A01.fsa_assembly.RAST.CDS.4477 or 1A01.fsa_assembly.RAST.CDS.3835 or 1A01.fsa_assembly.RAST.CDS.2554 or 1A01.fsa_assembly.RAST.CDS.4415 or 1A01.fsa_assembly.RAST.CDS.3674)
- H plus [extracellular space] + Deoxycytidine [extracellular space] ⇌ H plus [cytosol_0] + Deoxycytidine [cytosol_0]. Transport of deoxycytidine extracellular, no gene assigned. PROTEIN_ASSOCIATION:(1A01.fsa_assembly.RAST.CDS.1405 or (1A01.fsa_assembly.RAST.CDS.851 or 1A01.fsa_assembly.RAST.CDS.1673))
- H plus [extracellular space] + Melibiose [extracellular space] ⇌ H plus [cytosol_0] + Melibiose [cytosol_0]. TRANS RXNAVI 26524cebrachyexpMELIBIOSE, no gene assigned. PROTEIN_ASSOCIATION:1A01.fsa_assembly.RAST.CDS.3428
- H plus [extracellular space] + L Serine [extracellular space] ⇌ H plus [cytosol_0] + L Serine [cytosol_0]. TRANS RXNBWI 115637cemaizeexpSER, no gene assigned. PROTEIN_ASSOCIATION:1A01.fsa_assembly.RAST.CDS.302
- H plus [extracellular space] + Carnitine [extracellular space] ⇌ H plus [cytosol_0] + Carnitine [cytosol_0]. L carnitine outward transport H plus antiport, no gene assigned. PROTEIN_ASSOCIATION:(1A01.fsa_assembly.RAST.CDS.1705 or 1A01.fsa_assembly.RAST.CDS.1101 or 1A01.fsa_assembly.RAST.CDS.2609)
- H plus [extracellular space] + L Aspartate [extracellular space] ⇌ H plus [cytosol_0] + L Aspartate [cytosol_0]. TRANS RXNBWI 115637cemaizeexpL ASPARTATE, no gene assigned. PROTEIN_ASSOCIATION:(1A01.fsa_assembly.RAST.CDS.1986 or 1A01.fsa_assembly.RAST.CDS.4575 or 1A01.fsa_assembly.RAST.CDS.4131)
- H plus [extracellular space] + L Alanine [extracellular space] ⇌ H plus [cytosol_0] + L Alanine [cytosol_0]. TRANS RXNBWI 115637cemaizeexpL ALPHA ALANINE, no gene assigned. PROTEIN_ASSOCIATION:(1A01.fsa_assembly.RAST.CDS.4868 or 1A01.fsa_assembly.RAST.CDS.2208)
- Na plus [extracellular space] + L Alanine [extracellular space] ⇌ Na plus [cytosol_0] + L Alanine [cytosol_0]. Alanine Sodium symporter, no gene assigned. PROTEIN_ASSOCIATION:(1A01.fsa_assembly.RAST.CDS.4868 or 1A01.fsa_assembly.RAST.CDS.2208)
- L Proline [extracellular space] + Na plus [extracellular space] ⇌ L Proline [cytosol_0] + Na plus [cytosol_0]. Na plus Proline L symporter, no gene assigned. PROTEIN_ASSOCIATION:1A01.fsa_assembly.RAST.CDS.3316
- H plus [extracellular space] + L Proline [extracellular space] ⇌ H plus [cytosol_0] + L Proline [cytosol_0]. TRANS RXNBWI 115637cemaizeexpPRO, no gene assigned. PROTEIN_ASSOCIATION:Unknown
- H plus [extracellular space] + Deoxyguanosine [extracellular space] ⇌ H plus [cytosol_0] + Deoxyguanosine [cytosol_0]. deoxyguanosine transport in via proton symport periplasm, no gene assigned. PROTEIN_ASSOCIATION:1A01.fsa_assembly.RAST.CDS.1405
- H plus [extracellular space] + XAN [extracellular space] ⇌ H plus [cytosol_0] + XAN [cytosol_0]. TRANS RXN 206ce, no gene assigned. PROTEIN_ASSOCIATION:1A01.fsa_assembly.RAST.CDS.3085
- H plus [extracellular space] + L Methionine [cytosol_0] ⇌ H plus [cytosol_0] + L Methionine [extracellular space]. L methionine transport out via proton antiport, no gene assigned. PROTEIN_ASSOCIATION:1A01.fsa_assembly.RAST.CDS.874
- ATP [cytosol_0] + H2O [cytosol_0] + L Methionine [extracellular space] → H plus [cytosol_0] + ADP [cytosol_0] + Phosphate [cytosol_0] + L Methionine [cytosol_0]. nonpolar amino acid transporting ATPase, no gene assigned. PROTEIN_ASSOCIATION:(((1A01.fsa_assembly.RAST.CDS.366 or 1A01.fsa_assembly.RAST.CDS.1507) and 1A01.fsa_assembly.RAST.CDS.1508) or 1A01.fsa_assembly.RAST.CDS.1509)
- H plus [extracellular space] + Phenylpropanoate [extracellular space] ⇌ H plus [cytosol_0] + Phenylpropanoate [cytosol_0]. 3 phenylpropionate transport via proton symport reversible periplasm, no gene assigned. PROTEIN_ASSOCIATION:1A01.fsa_assembly.RAST.CDS.2306
- H plus [extracellular space] + Deoxyinosine [extracellular space] ⇌ H plus [cytosol_0] + Deoxyinosine [cytosol_0]. TRANS RXN 108Ecp, no gene assigned. PROTEIN_ASSOCIATION:1A01.fsa_assembly.RAST.CDS.1405
- H plus [extracellular space] + D Alanine [extracellular space] ⇌ H plus [cytosol_0] + D Alanine [cytosol_0]. D alanine transport via proton symport, no gene assigned. PROTEIN_ASSOCIATION:(1A01.fsa_assembly.RAST.CDS.4868 or 1A01.fsa_assembly.RAST.CDS.2208)
- H plus [extracellular space] + Cytosine [extracellular space] ⇌ H plus [cytosol_0] + Cytosine [cytosol_0]. TRANS RXN 199ce, no gene assigned. PROTEIN_ASSOCIATION:1A01.fsa_assembly.RAST.CDS.867
- H plus [cytosol_0] + Phosphate [cytosol_0] → H plus [extracellular space] + Phosphate [extracellular space]. Inorganic phosphate transporter, no gene assigned. PROTEIN_ASSOCIATION:1A01.fsa_assembly.RAST.CDS.4948
- 3 H plus [extracellular space] + Succinate [extracellular space] → 3 H plus [cytosol_0] + Succinate [cytosol_0]. Succintate transport via proton symport 3 H, no gene assigned. PROTEIN_ASSOCIATION:(1A01.fsa_assembly.RAST.CDS.2324 or 1A01.fsa_assembly.RAST.CDS.3059)
- H plus [extracellular space] + L Tryptophan [extracellular space] ⇌ H plus [cytosol_0] + L Tryptophan [cytosol_0]. TRANS RXNBWI 115637cemaizeexpTRP, no gene assigned. PROTEIN_ASSOCIATION:1A01.fsa_assembly.RAST.CDS.5142
- H plus [extracellular space] + BET [extracellular space] ⇌ H plus [cytosol_0] + BET [cytosol_0]. Glycine betaine transport via proton symport reversible, no gene assigned. PROTEIN_ASSOCIATION:(1A01.fsa_assembly.RAST.CDS.1705 or 1A01.fsa_assembly.RAST.CDS.2609 or 1A01.fsa_assembly.RAST.CDS.1101)
- H plus [extracellular space] + Myristic acid [extracellular space] ⇌ H plus [cytosol_0] + Myristic acid [cytosol_0]. Tetradecanoate transport via proton symport, no gene assigned. PROTEIN_ASSOCIATION:(1A01.fsa_assembly.RAST.CDS.4477 or 1A01.fsa_assembly.RAST.CDS.3835 or 1A01.fsa_assembly.RAST.CDS.2554 or 1A01.fsa_assembly.RAST.CDS.3674 or 1A01.fsa_assembly.RAST.CDS.4415 or 1A01.fsa_assembly.RAST.CDS.2657 or 1A01.fsa_assembly.RAST.CDS.3675)
- H plus [extracellular space] + L Glutamate [extracellular space] ⇌ H plus [cytosol_0] + L Glutamate [cytosol_0]. TRANS RXNBWI 115637cemaizeexpGLT, no gene assigned. PROTEIN_ASSOCIATION:(1A01.fsa_assembly.RAST.CDS.4131 or 1A01.fsa_assembly.RAST.CDS.1986 or 1A01.fsa_assembly.RAST.CDS.4575)
- Na plus [extracellular space] + L Glutamate [extracellular space] ⇌ L Glutamate [cytosol_0] + Na plus [cytosol_0]. Na plus glutamate symport, no gene assigned. PROTEIN_ASSOCIATION:(1A01.fsa_assembly.RAST.CDS.62 or 1A01.fsa_assembly.RAST.CDS.1986 or 1A01.fsa_assembly.RAST.CDS.3220 or 1A01.fsa_assembly.RAST.CDS.1947 or 1A01.fsa_assembly.RAST.CDS.4131)
- H plus [extracellular space] + Sulfate [extracellular space] ⇌ H plus [cytosol_0] + Sulfate [cytosol_0]. sulfate transport in via proton symport, no gene assigned. PROTEIN_ASSOCIATION:(1A01.fsa_assembly.RAST.CDS.2198 or 1A01.fsa_assembly.RAST.CDS.1785)
- H plus [extracellular space] + L Tyrosine [extracellular space] ⇌ H plus [cytosol_0] + L Tyrosine [cytosol_0]. TRANS RXNBWI 115637cemaizeexpTYR, no gene assigned. PROTEIN_ASSOCIATION:(1A01.fsa_assembly.RAST.CDS.1212 or 1A01.fsa_assembly.RAST.CDS.3011 or 1A01.fsa_assembly.RAST.CDS.300)
- H plus [extracellular space] + Choline [extracellular space] ⇌ H plus [cytosol_0] + Choline [cytosol_0]. TRANS RXN 99cp, no gene assigned. PROTEIN_ASSOCIATION:((1A01.fsa_assembly.RAST.CDS.2050 or 1A01.fsa_assembly.RAST.CDS.2913 or 1A01.fsa_assembly.RAST.CDS.2049) or (1A01.fsa_assembly.RAST.CDS.1101 or 1A01.fsa_assembly.RAST.CDS.1705 or 1A01.fsa_assembly.RAST.CDS.2609))
- H plus [extracellular space] + Uracil [extracellular space] ⇌ H plus [cytosol_0] + Uracil [cytosol_0]. Uracil permease, no gene assigned. PROTEIN_ASSOCIATION:(1A01.fsa_assembly.RAST.CDS.1571 or 1A01.fsa_assembly.RAST.CDS.1571)
- H plus [extracellular space] + ocdca [extracellular space] ⇌ H plus [cytosol_0] + ocdca [cytosol_0]. Octadecanoate transport via proton symport, no gene assigned. PROTEIN_ASSOCIATION:(1A01.fsa_assembly.RAST.CDS.3675 or 1A01.fsa_assembly.RAST.CDS.2657 or 1A01.fsa_assembly.RAST.CDS.4415 or 1A01.fsa_assembly.RAST.CDS.3674 or 1A01.fsa_assembly.RAST.CDS.2554 or 1A01.fsa_assembly.RAST.CDS.3835 or 1A01.fsa_assembly.RAST.CDS.4477)
- H plus [extracellular space] + L Malate [extracellular space] ⇌ H plus [cytosol_0] + L Malate [cytosol_0]. Maltose permease MAL31, no gene assigned. PROTEIN_ASSOCIATION:(1A01.fsa_assembly.RAST.CDS.3059 or 1A01.fsa_assembly.RAST.CDS.2324)
- H plus [extracellular space] + L Lysine [cytosol_0] ⇌ H plus [cytosol_0] + L Lysine [extracellular space]. L lysine transport out via proton antiport reversible, no gene assigned. PROTEIN_ASSOCIATION:(1A01.fsa_assembly.RAST.CDS.3684 or 1A01.fsa_assembly.RAST.CDS.2584 or 1A01.fsa_assembly.RAST.CDS.3789 or 1A01.fsa_assembly.RAST.CDS.2200 or 1A01.fsa_assembly.RAST.CDS.3759 or 1A01.fsa_assembly.RAST.CDS.877 or 1A01.fsa_assembly.RAST.CDS.4339)
- ATP [cytosol_0] + H2O [cytosol_0] + L Lysine [extracellular space] → H plus [cytosol_0] + ADP [cytosol_0] + Phosphate [cytosol_0] + L Lysine [cytosol_0]. ATP phosphohydrolase polar amino acid importing, no gene assigned. PROTEIN_ASSOCIATION:((1A01.fsa_assembly.RAST.CDS.1826 or 1A01.fsa_assembly.RAST.CDS.1985) or 1A01.fsa_assembly.RAST.CDS.1828)
- H plus [extracellular space] + L Valine [cytosol_0] ⇌ H plus [cytosol_0] + L Valine [extracellular space]. L valine proton antiport, no gene assigned. PROTEIN_ASSOCIATION:1A01.fsa_assembly.RAST.CDS.874
- H plus [extracellular space] + L Leucine [cytosol_0] ⇌ H plus [cytosol_0] + L Leucine [extracellular space]. L leucine transport in via proton antiport vacuolar, no gene assigned. PROTEIN_ASSOCIATION:1A01.fsa_assembly.RAST.CDS.874
- H plus [extracellular space] + L Isoleucine [cytosol_0] ⇌ H plus [cytosol_0] + L Isoleucine [extracellular space]. L isoleucine transport in via proton antiport vacuolar, no gene assigned. PROTEIN_ASSOCIATION:1A01.fsa_assembly.RAST.CDS.874
- H plus [cytosol_0] + 2 Cl [extracellular space] ⇌ H plus [extracellular space] + 2 Cl [cytosol_0]. Chlorideproton antiport, no gene assigned. PROTEIN_ASSOCIATION:1A01.fsa_assembly.RAST.CDS.2589
- 3 H plus [extracellular space] + L Aspartate [extracellular space] → 3 H plus [cytosol_0] + L Aspartate [cytosol_0]. L asparate transport via proton symport 3 H, no gene assigned. PROTEIN_ASSOCIATION:(1A01.fsa_assembly.RAST.CDS.2324 or 1A01.fsa_assembly.RAST.CDS.3059)
- H plus [extracellular space] + Thiamin [extracellular space] ⇌ H plus [cytosol_0] + Thiamin [cytosol_0]. Thiamine transporter, no gene assigned. PROTEIN_ASSOCIATION:Unknown
- H plus [extracellular space] + L Histidine [extracellular space] ⇌ H plus [cytosol_0] + L Histidine [cytosol_0]. TRANS RXNBWI 115637cemaizeexpHIS, no gene assigned. PROTEIN_ASSOCIATION:Unknown
- H plus [extracellular space] + L Asparagine [extracellular space] ⇌ H plus [cytosol_0] + L Asparagine [cytosol_0]. TRANS RXNBWI 115637cemaizeexpASN, no gene assigned. PROTEIN_ASSOCIATION:Unknown
- H plus [extracellular space] + L Phenylalanine [extracellular space] ⇌ H plus [cytosol_0] + L Phenylalanine [cytosol_0]. TRANS RXNBWI 115637cemaizeexpPHE, no gene assigned. PROTEIN_ASSOCIATION:Unknown
- H plus [extracellular space] + PAN [extracellular space] ⇌ H plus [cytosol_0] + PAN [cytosol_0]. Pantothenate reversible transport via proton symport, no gene assigned. PROTEIN_ASSOCIATION:Unknown
- H plus [extracellular space] + L Threonine [extracellular space] ⇌ H plus [cytosol_0] + L Threonine [cytosol_0]. TRANS RXNBWI 115637cemaizeexpTHR, no gene assigned. PROTEIN_ASSOCIATION:Unknown
- H plus [extracellular space] + Putrescine [extracellular space] ⇌ H plus [cytosol_0] + Putrescine [cytosol_0]. Transport of putrescine extracellular, no gene assigned. PROTEIN_ASSOCIATION:Unknown
- H plus [extracellular space] + L Cysteine [extracellular space] ⇌ H plus [cytosol_0] + L Cysteine [cytosol_0]. TRANS RXNBWI 115637cemaizeexpCYS, no gene assigned. PROTEIN_ASSOCIATION:Unknown
- H plus [extracellular space] + L Arginine [extracellular space] ⇌ H plus [cytosol_0] + L Arginine [cytosol_0]. TRANS RXNBWI 115637cemaizeexpARG, no gene assigned. PROTEIN_ASSOCIATION:Unknown
- Ornithine [cytosol_0] + L Arginine [extracellular space] ⇌ Ornithine [extracellular space] + L Arginine [cytosol_0]. arginineornithine antiporter periplasm, no gene assigned. PROTEIN_ASSOCIATION:1A01.fsa_assembly.RAST.CDS.2323
- ATP [cytosol_0] + H2O [cytosol_0] + Ornithine [extracellular space] → H plus [cytosol_0] + ADP [cytosol_0] + Phosphate [cytosol_0] + Ornithine [cytosol_0]. ornithine transport via ABC system, no gene assigned. PROTEIN_ASSOCIATION:(1A01.fsa_assembly.RAST.CDS.1825 or 1A01.fsa_assembly.RAST.CDS.1827 or (1A01.fsa_assembly.RAST.CDS.1985 or 1A01.fsa_assembly.RAST.CDS.1826) or 1A01.fsa_assembly.RAST.CDS.1828)
- H plus [extracellular space] + L Glutamine [extracellular space] ⇌ H plus [cytosol_0] + L Glutamine [cytosol_0]. TRANS RXNBWI 115637cemaizeexpGLN, no gene assigned. PROTEIN_ASSOCIATION:Unknown
- H plus [extracellular space] + Riboflavin [extracellular space] ⇌ H plus [cytosol_0] + Riboflavin [cytosol_0]. riboflavin transport in via proton symport, no gene assigned. PROTEIN_ASSOCIATION:Unknown
- H plus [extracellular space] + Glycine [extracellular space] ⇌ H plus [cytosol_0] + Glycine [cytosol_0]. TRANS RXNBWI 115637cemaizeexpGLY, no gene assigned. PROTEIN_ASSOCIATION:Unknown
- H plus [extracellular space] + BIOT [extracellular space] ⇌ H plus [cytosol_0] + BIOT [cytosol_0]. Biotin uptake, no gene assigned. PROTEIN_ASSOCIATION:Unknown
- H plus [extracellular space] + Spermidine [cytosol_0] ⇌ H plus [cytosol_0] + Spermidine [extracellular space]. spermidine transport in via proton antiport, no gene assigned. PROTEIN_ASSOCIATION:Unknown
- H plus [extracellular space] + S Adenosyl L methionine [extracellular space] ⇌ H plus [cytosol_0] + S Adenosyl L methionine [cytosol_0]. S adenosylmethionine permease SAM3, no gene assigned. PROTEIN_ASSOCIATION:Unknown
- H plus [extracellular space] + Folate [extracellular space] ⇌ H plus [cytosol_0] + Folate [cytosol_0]. folate transport via proton simport, no gene assigned. PROTEIN_ASSOCIATION:Unknown
- H plus [cytosol_0] + Co2 plus [extracellular space] → H plus [extracellular space] + Co2 plus [cytosol_0]. cobalt Co plus 2 transport out via proton antiport periplasm, no gene assigned. PROTEIN_ASSOCIATION:Unknown
- H plus [extracellular space] + K plus [cytosol_0] → H plus [cytosol_0] + K plus [extracellular space]. TRANS RXNBWI 115525cemaizeexpK plus, no gene assigned. PROTEIN_ASSOCIATION:1A01.fsa_assembly.RAST.CDS.2395
- H plus [extracellular space] + L Leucine [extracellular space] → H plus [cytosol_0] + L Leucine [cytosol_0]. TRANS RXNBWI 115637cemaizeexpLEU, no gene assigned. PROTEIN_ASSOCIATION:Unknown
- H plus [extracellular space] + L Valine [extracellular space] → H plus [cytosol_0] + L Valine [cytosol_0]. TRANS RXNBWI 115637cemaizeexpVAL, no gene assigned. PROTEIN_ASSOCIATION:Unknown
- H plus [extracellular space] + L Methionine [extracellular space] → H plus [cytosol_0] + L Methionine [cytosol_0]. TRANS RXNBWI 115637cemaizeexpMET, no gene assigned. PROTEIN_ASSOCIATION:Unknown
- H plus [extracellular space] + L Isoleucine [extracellular space] → H plus [cytosol_0] + L Isoleucine [cytosol_0]. TRANS RXNBWI 115637cemaizeexpILE, no gene assigned. PROTEIN_ASSOCIATION:Unknown
- H plus [extracellular space] + Mn2 plus [extracellular space] → H plus [cytosol_0] + Mn2 plus [cytosol_0]. manganese transport in via proton symport, no gene assigned. PROTEIN_ASSOCIATION:Unknown
- ATP [cytosol_0] + H2O [cytosol_0] + Spermidine [extracellular space] → H plus [cytosol_0] + ADP [cytosol_0] + Phosphate [cytosol_0] + Spermidine [cytosol_0]. spermidine transport via ABC system, no gene assigned. PROTEIN_ASSOCIATION:(1A01.fsa_assembly.RAST.CDS.157 or 1A01.fsa_assembly.RAST.CDS.156 or (1A01.fsa_assembly.RAST.CDS.154 or 1A01.fsa_assembly.RAST.CDS.155) or (1A01.fsa_assembly.RAST.CDS.3283 or 1A01.fsa_assembly.RAST.CDS.158))
- Phosphoenolpyruvate [cytosol_0] + D Glucose [extracellular space] → Pyruvate [cytosol_0] + D glucose 6 phosphate [cytosol_0]. D glucose transport via PEP Pyr PTS, no gene assigned. PROTEIN_ASSOCIATION:(1A01.fsa_assembly.RAST.CDS.1595 or 1A01.fsa_assembly.RAST.CDS.1802 or (1A01.fsa_assembly.RAST.CDS.4481 or 1A01.fsa_assembly.RAST.CDS.846) or 1A01.fsa_assembly.RAST.CDS.1596 or 1A01.fsa_assembly.RAST.CDS.1594 or 1A01.fsa_assembly.RAST.CDS.1802)
- Phosphoenolpyruvate [cytosol_0] + Salicin [extracellular space] ⇌ Pyruvate [cytosol_0] + Salicin 6P [cytosol_0]. salicin transport via PEP Pyr PTS, no gene assigned. PROTEIN_ASSOCIATION:1A01.fsa_assembly.RAST.CDS.1595
- Phosphoenolpyruvate [cytosol_0] + GLUM [extracellular space] ⇌ Pyruvate [cytosol_0] + D Glucosamine phosphate [cytosol_0]. D glucosamine transport via PEP Pyr PTS, no gene assigned. PROTEIN_ASSOCIATION:1A01.fsa_assembly.RAST.CDS.1595
- Phosphoenolpyruvate [cytosol_0] + D Fructose [extracellular space] ⇌ Pyruvate [cytosol_0] + D fructose 1 phosphate [cytosol_0]. D fructose transport via PEP Pyr PTS, no gene assigned. PROTEIN_ASSOCIATION:(1A01.fsa_assembly.RAST.CDS.1595 or (1A01.fsa_assembly.RAST.CDS.3020 or 1A01.fsa_assembly.RAST.CDS.3027 or 1A01.fsa_assembly.RAST.CDS.1025) or 1A01.fsa_assembly.RAST.CDS.1027 or (1A01.fsa_assembly.RAST.CDS.1025 or 1A01.fsa_assembly.RAST.CDS.3020 or 1A01.fsa_assembly.RAST.CDS.3027) or (1A01.fsa_assembly.RAST.CDS.3020 or 1A01.fsa_assembly.RAST.CDS.1027))
- Phosphoenolpyruvate [cytosol_0] + D Mannitol [extracellular space] ⇌ Pyruvate [cytosol_0] + D mannitol 1 phosphate [cytosol_0]. mannitol transport via PEP Pyr PTS, no gene assigned. PROTEIN_ASSOCIATION:(1A01.fsa_assembly.RAST.CDS.1595 or 1A01.fsa_assembly.RAST.CDS.3214 or 1A01.fsa_assembly.RAST.CDS.3214 or 1A01.fsa_assembly.RAST.CDS.3214)
- Phosphoenolpyruvate [cytosol_0] + Maltose [extracellular space] ⇌ Pyruvate [cytosol_0] + maltose 6 phosphate [cytosol_0]. maltose transport via PEP Pyr PTS, no gene assigned. PROTEIN_ASSOCIATION:((1A01.fsa_assembly.RAST.CDS.1506 or 1A01.fsa_assembly.RAST.CDS.4344) or 1A01.fsa_assembly.RAST.CDS.1595)
- Phosphoenolpyruvate [cytosol_0] + Sucrose [extracellular space] ⇌ Pyruvate [cytosol_0] + 6 Phosphosucrose [cytosol_0]. sucrose transport via PEP Pyr PTS, no gene assigned. PROTEIN_ASSOCIATION:1A01.fsa_assembly.RAST.CDS.1595
- Phosphoenolpyruvate [cytosol_0] + Dulcose [extracellular space] ⇌ Pyruvate [cytosol_0] + Galactitol 1 phosphate [cytosol_0]. Galactitol transport via PEP Pyr PTS, no gene assigned. PROTEIN_ASSOCIATION:1A01.fsa_assembly.RAST.CDS.1595
- Phosphoenolpyruvate [cytosol_0] + N Acetyl D glucosamine [extracellular space] ⇌ Pyruvate [cytosol_0] + N Acetyl D glucosamine 6 phosphate [cytosol_0]. N Acetyl D glucosamine transport via PEP Pyr PTS, no gene assigned. PROTEIN_ASSOCIATION:1A01.fsa_assembly.RAST.CDS.1595
- Phosphoenolpyruvate [cytosol_0] + Ursin [extracellular space] ⇌ Pyruvate [cytosol_0] + Arbutin 6P [cytosol_0]. arbutin transport via PEP Pyr PTS, no gene assigned. PROTEIN_ASSOCIATION:1A01.fsa_assembly.RAST.CDS.1595
- Phosphoenolpyruvate [cytosol_0] + Sorbitol [extracellular space] ⇌ Pyruvate [cytosol_0] + Sorbitol 6 phosphate [cytosol_0]. D sorbitol transport via PEP Pyr PTS periplasm, no gene assigned. PROTEIN_ASSOCIATION:1A01.fsa_assembly.RAST.CDS.1595
- Phosphoenolpyruvate [cytosol_0] + D Mannose [extracellular space] ⇌ Pyruvate [cytosol_0] + D mannose 6 phosphate [cytosol_0]. D mannose transport via PEP Pyr PTS, no gene assigned. PROTEIN_ASSOCIATION:(1A01.fsa_assembly.RAST.CDS.1595 or 1A01.fsa_assembly.RAST.CDS.3024 or 1A01.fsa_assembly.RAST.CDS.3024 or 1A01.fsa_assembly.RAST.CDS.3024)